One subsystem of The Consensus Genome-Scale Metabolic Model of Yeast (hongzhonglu/digital_cell_course), a genome-scale metabolic model of Saccharomyces cerevisiae S288C: 26 reactions and 21 genes.

- ATP + L-aspartate => 4-phospho-L-aspartate + ADP in the cytoplasm. aspartate kinase (EC 2.7.2.4), encoded by HOM3 [YER052C]. PMID 9315655.
- 4-phospho-L-aspartate + H+ + NADPH => L-aspartate 4-semialdehyde + NADP(+) + phosphate in the cytoplasm. aspartate-semialdehyde dehydrogenase (EC 1.2.1.11), encoded by HOM2 [YDR158W]. PMID 2570346.
- H+ + L-aspartate 4-semialdehyde + NADH => L-homoserine + NAD in the cytoplasm. homoserine dehydrogenase (NADH) (EC 1.1.1.3), encoded by HOM6 [YJR139C]. PMID 8500624, 11341914.
- ATP + L-homoserine => ADP + H+ + O-phospho-L-homoserine in the cytoplasm. homoserine kinase (EC 2.7.1.39), encoded by THR1 [YHR025W]. PMID 8973190.
- H2O + O-phospho-L-homoserine => L-threonine + phosphate in the cytoplasm. threonine synthase (EC 4.2.3.1), encoded by THR4 [YCR053W]. PMID 8082795.
- L-threonine => 2-oxobutanoate + ammonium in the cytoplasm. L-threonine deaminase (EC 4.3.1.17, 4.3.1.19), encoded by CHA1 [YCL064C]. PMID 1628804.
- L-threonine => acetaldehyde + L-glycine in the cytoplasm. threonine aldolase (EC 4.1.2.48), encoded by GLY1 [YEL046C]. PMID 9151955.
- L-serine + THF <=> 5,10-methylenetetrahydrofolate + H2O + L-glycine in the cytoplasm. glycine hydroxymethyltransferase (EC 2.1.2.1), encoded by SHM2 [YLR058C]. PMID 8852837. alternative MetaNetX ID MNXR124474 (PR #220)
- H+ + L-aspartate 4-semialdehyde + NADPH => L-homoserine + NADP(+) in the cytoplasm. homoserine dehydrogenase (NADP) (EC 1.1.1.3), encoded by HOM6 [YJR139C]. PMID 8500624.
- L-allothreonine + NADP(+) <=> H+ + L-2-amino-3-oxobutanoate + NADPH in the cytoplasm. L-allo-threonine dehydrogenase (EC 1.1.1.381), encoded by ORA1 [YMR226C]. PMID 12535615.
- CoA + L-2-amino-3-oxobutanoate => acetyl-CoA + L-glycine in the cytoplasm. glycine C-acetyltransferase, no gene assigned. PMID 3086094.
- H+ + L-2-amino-3-oxobutanoate => aminoacetone + CO2 in the cytoplasm. L-2-amino-3-oxobutanoate decarboxylation (spontaneous), no gene assigned.
- aminoacetone + H2O + oxygen => ammonium + hydrogen peroxide + methylglyoxal in the cytoplasm. Aminoacetone:oxygen oxidoreductase(deaminating)(flavin-containing), no gene assigned. PMID 3086094.
- L-serine + NADP(+) => H+ + L-alpha-formylglycine + NADPH in the cytoplasm. L-serine dehydrogenase (EC 1.1.1.381), encoded by ORA1 [YMR226C]. PMID 12535615.
- L-serine + THF <=> 5,10-methylenetetrahydrofolate + H2O + L-glycine in the mitochondrion. glycine hydroxymethyltransferase (EC 2.1.2.1), encoded by SHM1 [YBR263W]. PMID 22672422, 8852837. alternative MetaNetX ID MNXR124474 (PR #220)
- L-glycine + NAD + THF => 5,10-methylenetetrahydrofolate + ammonium + CO2 + NADH in the mitochondrion. glycine cleavage system (EC 1.4.4.2, 1.8.1.4, 2.1.2.10), encoded by GCV3 [YAL044C] and GCV1 [YDR019C] and LPD1 [YFL018C] and GCV2 [YMR189W].
- dihydrolipoamide + NAD => H+ + lipoamide + NADH in the mitochondrion. glycine-cleavage complex (lipoamide) (EC 1.2.4.2, 1.4.4.2, 1.8.1.4, 2.1.2.10, 2.3.1.61), encoded by (GCV3 [YAL044C] and GCV1 [YDR019C] and LPD1 [YFL018C] and GCV2 [YMR189W]) or (KGD2 [YDR148C] and LPD1 [YFL018C] and KGD1 [YIL125W]).
- L-allothreonine => acetaldehyde + L-glycine in the cytoplasm. L-allo-threonine aldolase (EC 4.1.2.48), encoded by GLY1 [YEL046C]. PMID 9151955.
- 3-phosphonato-D-glycerate(3-) + NAD => 3-phospho-hydroxypyruvate + H+ + NADH in the cytoplasm. phosphoglycerate dehydrogenase (EC 1.1.1.399, 1.1.1.95), encoded by SER3 [YER081W] or SER33 [YIL074C]. PMID 12525494.
- 3-phospho-hydroxypyruvate + L-glutamate => 2-oxoglutarate + 3-phospho-serine in the cytoplasm. phosphoserine transaminase (EC 2.6.1.52), encoded by SER1 [YOR184W]. PMID 8017107.
- NAD + 2-hydroxyglutarate <=> 2-oxoglutarate + H+ + NADH in the cytoplasm. phosphoglycerate dehydrogenase (EC 1.1.1.95), encoded by SER33 [YIL074C] or SER3 [YER081W]. metabolites observed in metabolomics data (PR #156)
- 3-phospho-serine + H2O => L-serine + phosphate in the cytoplasm. phosphoserine phosphatase (L-serine) (EC 3.1.3.3), encoded by SER2 [YGR208W]. PMID 1326413.
- L-homocysteine + L-serine => H2O + L-cystathionine in the cytoplasm. cystathionine beta-synthase (EC 4.2.1.22), encoded by CYS4 [YGR155W]. PMID 10766767.
- L-serine => ammonium + pyruvate in the cytoplasm. L-serine deaminase (EC 4.3.1.17, 4.3.1.19), encoded by CHA1 [YCL064C]. PMID 2194168.
- H2O + O-phospho-L-threonine => L-threonine + phosphate in the cytoplasm. acid phosphatase / phosphotransferase (EC 3.1.3.-), no gene assigned. added after the Biolog update (PR #149); rhea:30579;O-phospho-L-threonine_P Source
- H2O + O-phosphonatooxy-D-serine(2-) <=> phosphate + D-Serine in the cytoplasm. D-O-Phosphoserine phosphohydrolase (EC 3.1.3.3), no gene assigned. added after the Biolog update (PR #149); rhea:24873;O-phosphonatooxy-D-serine(2-)_P Source

Genes: HOM3, HOM2, CYS4, GCV3, GCV1, LPD1, GCV2, SHM2, SHM1, KGD2, KGD1, HOM6, THR1, GLY1, ORA1, CHA1, SER3, SER33, SER2, SER1, THR4

Subsystem: Glycine, serine and threonine metabolism